Pathway: Ubiquinone and other terpenoid-quinone biosynthesis - Clostridium pasteurianum BC1
KEGG pathway cpas00130
Organism: Clostridium pasteurianum BC1 (Prokaryotes > Bacteria > Clostridia > Clostridium)
Genes are placed on KEGG's reference pathway by orthology. The organism may not use every step.
Class: Metabolism > Metabolism of cofactors and vitamins

Ubiquinone (UQ), also called coenzyme Q, and plastoquinone (PQ) are electron carriers in oxidative phosphorylation and photosynthesis, respectively. The quinoid nucleus of ubiquinone is derived from the shikimate pathway; 4-hydroxybenzoate is directly formed from chorismate in bacteria, while it can be formed from either chorismate or tyrosine in yeast. The following biosynthesis of terpenoid moiety involves reactions of prenylation, decarboxylation, and three hydroxylations alternating with three methylations. The order of these reactions are somewhat different between bacteria and yeast. Phylloquinone (vitamin K1), menaquinone (vitamin K2), and tocopherol (vitamin E) are fat-soluble vitamins. Phylloquinone is a compound present in all photosynthetic plants serving as a cofactor for photosystem I-mediated electron transport. Menaquinone is an obligatory component of the electron-transfer pathway in bacteria.

Menaquinone biosynthesis, chorismate (+ polyprenyl-PP) => menaquinol (module M00116, complete in this genome):
(1) Chorismate <=> Isochorismate (R01717, EC 5.4.4.2). Catalysed by menaquinone-specific isochorismate synthase: Clopa_1974.
(2) Isochorismate => 2-Succinyl-5-enolpyruvyl-6-hydroxy-3-cyclohexene-1-carboxylate. Isochorismate + 2-Oxoglutarate <=> 2-Succinyl-5-enolpyruvyl-6-hydroxy-3-cyclohexene-1-carboxylate + CO2 (R08165, EC 2.2.1.9). Catalysed by 2-succinyl-5-enolpyruvyl-6-hydroxy-3-cyclohexene-1-carboxylate synthase: Clopa_1975.
(3) 2-Succinyl-5-enolpyruvyl-6-hydroxy-3-cyclohexene-1-carboxylate => (1R,6R)-6-Hydroxy-2-succinylcyclohexa-2,4-diene-1-carboxylate. 2-Succinyl-5-enolpyruvyl-6-hydroxy-3-cyclohexene-1-carboxylate <=> (1R,6R)-6-Hydroxy-2-succinylcyclohexa-2,4-diene-1-carboxylate + Pyruvate (R08166, EC 4.2.99.20). Catalysed by 2-succinyl-6-hydroxy-2,4-cyclohexadiene-1-carboxylate synthase: Clopa_1998.
(4) (1R,6R)-6-Hydroxy-2-succinylcyclohexa-2,4-diene-1-carboxylate => 2-Succinylbenzoate. 2-Succinylbenzoate + H2O <=> (1R,6R)-6-Hydroxy-2-succinylcyclohexa-2,4-diene-1-carboxylate (R04031, EC 4.2.1.113). Catalysed by o-succinylbenzoate synthase: Clopa_2001.
(5) 2-Succinylbenzoate => 2-Succinylbenzoyl-CoA. ATP + 2-Succinylbenzoate + CoA <=> AMP + Diphosphate + 2-Succinylbenzoyl-CoA (R04030, EC 6.2.1.26). Catalysed by o-succinylbenzoate---CoA ligase: Clopa_2000.
(6) 2-Succinylbenzoyl-CoA <=> 1,4-Dihydroxy-2-naphthoyl-CoA. 2-Succinylbenzoyl-CoA <=> 1,4-Dihydroxy-2-naphthoyl-CoA + H2O (R07263, EC 4.1.3.36). Catalysed by naphthoate synthase: Clopa_1999.
(7) 1,4-Dihydroxy-2-naphthoyl-CoA => 1,4-Dihydroxy-2-naphthoate. 1,4-Dihydroxy-2-naphthoyl-CoA + H2O <=> 1,4-Dihydroxy-2-naphthoate + CoA (R07262, EC 3.1.2.28). Catalysed by 1,4-dihydroxy-2-naphthoyl-CoA hydrolase: Clopa_2002.
(8) 1,4-Dihydroxy-2-naphthoate + all-trans-Polyprenyl diphosphate => Demethylmenaquinol. all-trans-Polyprenyl diphosphate + 1,4-Dihydroxy-2-naphthoate <=> Demethylmenaquinol + Diphosphate + CO2 (R10757, EC 2.5.1.74). Catalysed by 1,4-dihydroxy-2-naphthoate polyprenyltransferase: Clopa_2003.
(9) Demethylmenaquinol => Menaquinol. Demethylmenaquinol + S-Adenosyl-L-methionine <=> Menaquinol + S-Adenosyl-L-homocysteine (R09736, EC 2.1.1.163). Catalysed by demethylmenaquinone methyltransferase / 2-methoxy-6-polyprenyl-1,4-benzoquinol methylase: Clopa_1969.

Further reactions:
  2-Methoxy-6-all-trans-polyprenyl-1,4-benzoquinol => 5-Methoxy-2-methyl-3-(all-trans-polyprenyl)benzene-1,4-diol. S-Adenosyl-L-methionine + 2-Methoxy-6-all-trans-polyprenyl-1,4-benzoquinol <=> S-Adenosyl-L-homocysteine + 5-Methoxy-2-methyl-3-(all-trans-polyprenyl)benzene-1,4-diol (R09737, EC 2.1.1.201). Catalysed by demethylmenaquinone methyltransferase / 2-methoxy-6-polyprenyl-1,4-benzoquinol methylase: Clopa_1969.
  Phylloquinone => Phylloquinol. Phylloquinone + NADH + H+ <=> Phylloquinol + NAD+ (R03816, EC 1.6.5.2). Catalysed by NAD(P)H dehydrogenase (quinone): Clopa_4724, Clopa_4729.
  Menaquinone => Menaquinol. Menaquinone + H+ + NADH <=> Menaquinol + NAD+ (R02964, EC 1.6.5.2). Catalysed by NAD(P)H dehydrogenase (quinone): Clopa_4724, Clopa_4729.
  2-Polyprenyl-6-methoxy-1,4-benzoquinone + S-Adenosyl-L-methionine <=> 2-Polyprenyl-3-methyl-6-methoxy-1,4-benzoquinone + S-Adenosyl-L-homocysteine (R08774). Catalysed by demethylmenaquinone methyltransferase / 2-methoxy-6-polyprenyl-1,4-benzoquinol methylase: Clopa_1969.

Modules complete in this genome:
  Menaquinone biosynthesis, chorismate (+ polyprenyl-PP) => menaquinol (M00116)
